Peptidoglycan biosynthesis - Bacillus sp. N1-1
KEGG pathway bacn00550
Organism: Bacillus sp. N1-1 (Prokaryotes > Bacteria > Bacilli > Bacillus)
Genes are placed on KEGG's reference pathway by orthology. The organism may not use every step.
Only part of this genome's gene assignments is listed here.
Class: Metabolism > Glycan biosynthesis and metabolism

Peptidoglycan is a macromolecule made of long aminosugar strands cross-linked by short peptides. It forms the cell wall in bacteria surrounding the cytoplasmic membrane. The glycan strands are typically comprised of repeating N-acetylglucosamine (GlcNAc) and N-acetylmuramic acid (MurNAc) disaccharides. Each MurNAc is linked to a peptide of three to five amino acid residues. Disaccharide subunits are first assembled on the cytoplasmic side of the bacterial membrane on a polyisoprenoid anchor (lipid I and II). Polymerization of disaccharide subunits by transglycosylases and cross-linking of glycan strands by transpeptidases occur on the other side of the membrane. Bacterial cell wall biosynthesis inhibitors form a major class of antibiotics.

Genes
  GNK04_06370: peptidoglycan glycosyltransferase [K03588; EC 2.4.99.28]
  ftsW (GNK04_09620): peptidoglycan glycosyltransferase [K03588; EC 2.4.99.28]
  spoVE (GNK04_09870): peptidoglycan glycosyltransferase [K03588; EC 2.4.99.28]
  GNK04_08555: PBP1A family penicillin-binding protein [K05366; EC 2.4.99.28, 3.4.16.4]
  GNK04_13020: D-alanyl-D-alanine carboxypeptidase [K07258; EC 3.4.16.4]
  GNK04_13650: D-alanyl-D-alanine carboxypeptidase [K07258; EC 3.4.16.4]
  dacB (GNK04_05275): D-alanyl-D-alanine carboxypeptidase/D-alanyl-D-alanine-endopeptidase [K07259; EC 3.4.16.4, 3.4.21.-]
